One subsystem of AGORA2 Streptococcus oralis SK100, a genome-scale metabolic model of Streptococcus oralis SK100, version 2.01: 6 reactions.

1. Cobinamide adenyltransferase, EC 2.5.1.17
   ATP + Cobinamide + H+ ⇌ Adenosyl cobinamide + triphosphate(5-)  (cytosol)
   MetaNetX MNXR81868

2. Adenosyl cobinamide kinase, EC 2.7.1.156
   Adenosyl cobinamide + ATP → Adenosyl cobinamide phosphate + ADP + H+  (cytosol)
   MetaNetX MNXR81559

3. Adenosyl cobinamide phosphate guanyltransferase, EC 2.7.1.156
   Adenosyl cobinamide phosphate + GTP + H+ → Adenosine-GDP-cobinamide + Diphosphate  (cytosol)
   MetaNetX MNXR356

4. Adenosylcobalamin 5-phosphate synthase, EC 3.1.3.73
   Adenosine-GDP-cobinamide + N1-(alpha-D-ribosyl)-5,6-dimethylbenzimidazole → Adenosylcobalamin + GMP + H+  (cytosol)
   MetaNetX MNXR81563

5. Oxygen Independent coproporphyrinogen-III oxidase, EC 1.3.99.22
   2 S-Adenosyl-L-methionine + Coproporphyrinogen III → 2 CO2 + 2 5-Deoxyadenosine + 2 L-methionine + Protoporphyrinogen IX  (cytosol)
   MetaNetX MNXR1273

6. alpha-ribazole 5-phosphate phosphatase, EC 3.1.3.-
   N1-(5-Phospho-alpha-D-ribosyl)-5,6-dimethylbenzimidazole + H2O → phosphate + N1-(alpha-D-ribosyl)-5,6-dimethylbenzimidazole  (cytosol)
   MetaNetX MNXR4671

Subsystem: Vitamin B12 metabolism